# Tryptophan metabolism - Mycoplasmopsis canis LV
KEGG pathway mcas00380
Organism: Mycoplasmopsis canis LV (Prokaryotes > Bacteria > Mycoplasmatota > Mycoplasmopsis)
Derived from the reference map by orthology, which does not show that the pathway is active here.
Class: Metabolism > Amino acid metabolism

[Reactions]
  Indole-3-acetaldehyde => Indole-3-acetate. Indole-3-acetaldehyde + NAD+ + H2O <=> Indole-3-acetate + NADH + H+ (R02678, EC 1.2.1.3). Catalysed by aldehyde dehydrogenase (NAD+): AAW50_02500.
  2-Oxoadipate => Glutaryl-CoA. 2-Oxoadipate + CoA + NAD+ <=> Glutaryl-CoA + CO2 + NADH + H+ (R01933, EC 1.2.1.-). Catalysed by dihydrolipoyl dehydrogenase: AAW50_01890.
  5-Hydroxyindoleacetaldehyde => 5-Hydroxyindoleacetate. 5-Hydroxyindoleacetaldehyde + NAD+ + H2O <=> 5-Hydroxyindoleacetate + H+ + NADH (R04903, EC 1.2.1.3). Catalysed by aldehyde dehydrogenase (NAD+): AAW50_02500.
